One subsystem of filtered-Reactions.tbl (DriesClose/Validation-PaRMMoSaHN), a genome-scale metabolic model of an organism or community that the file does not name: 17 reactions and 5 genes.

1. Ethanol:NAD+ oxidoreductase, EC 1.1.1.1
   NAD + Ethanol <-> H+ + NADH + Acetaldehyde  (cytosol)
   Genes: MAHDIM_12250

2. Glycerol:NAD+ oxidoreductase, EC 1.1.1.1
   NAD + Glycerol <-> H+ + NADH + D-Glyceraldehyde  (cytosol)
   Genes: MAHDIM_01965 or MAHDIM_02315 or MAHDIM_07010 or MAHDIM_10890 or MAHDIM_12250

3. Retinol:NAD+ oxidoreductase, EC 1.1.1.1
   NAD + Retinol <-> H+ + NADH + Retinal  (cytosol)
   Genes: MAHDIM_12250

4. Propane-1,3-diol:NAD+ 1-oxidoreductase, EC 1.1.1.1
   H+ + NADH + Propanal <-> NAD + Optal  (cytosol)
   Genes: MAHDIM_12250

5. Phenylethylalcohol:NAD+ oxidoreductase, EC 1.1.1.1
   NAD + 2-phenylethanol <-> H+ + NADH + alpha-Tolualdehyde  (cytosol)
   Genes: MAHDIM_12250

6. 4-Hydroxyphenylethanol:NAD+ oxidoreductase, EC 1.1.1.1
   NAD + Tyrosol <-> H+ + NADH + 4-Hydroxyphenylacetaldehyde  (cytosol)
   Genes: MAHDIM_12250

7. rxn03282, EC 1.1.1.1
   NAD + 5beta-Cholestane-3alpha,7alpha,26-triol <-> H+ + NADH + 3alpha,7alpha-Dihydroxy-5beta-cholestan-26-al  (cytosol)
   Genes: MAHDIM_12250

8. 3,4-Dihydroxyphenylethyleneglycol:NAD+ oxidoreductase, EC 1.1.1.1
   NAD + 3,4-Dihydroxyphenylethyleneglycol <-> H+ + NADH + 3,4-Dihydroxymandelaldehyde  (cytosol)
   Genes: MAHDIM_12250

9. 3-Methylbutanol:NAD(P) oxidoreductase, EC 1.1.1.1
   NAD + Isoamyl alcohol <-> H+ + NADH + 3-Methylbutanal  (cytosol)
   Genes: MAHDIM_12250

10. 1-hydroxymethylnaphthalene:NAD+ oxidoreductase, EC 1.1.1.1
   NAD + 1-Naphthalenemethanol <-> H+ + NADH + 1-Naphthaldehyde  (cytosol)
   Genes: MAHDIM_12250

11. (2-naphthyl)methanol:NAD+ oxidoreductase, EC 1.1.1.1
   NAD + (2-Naphthyl)methanol <-> H+ + NADH + 2-Naphthaldehyde  (cytosol)
   Genes: MAHDIM_12250

12. Trichloroethanol:NAD+ oxidoreductase, EC 1.1.1.1
   H+ + NADH + Chloral hydrate -> H2O + NAD + Trichloroethanol  (cytosol)
   Genes: MAHDIM_12250

13. alcophosphamide:NAD+ oxidoreductase, EC 1.1.1.1
   H+ + NADH + Aldophosphamide <-> NAD + Alcophosphamide  (cytosol)
   Genes: MAHDIM_12250

14. 2-phenyl-1,3-propanediol monocarbamate:NAD+ oxidoreductase, EC 1.1.1.1
   NAD + 2-Phenyl-1,3-propanediol monocarbamate <-> H+ + NADH + 3-Carbamoyl-2-phenylpropionaldehyde  (cytosol)
   Genes: MAHDIM_12250

15. 4-hydroxy-5-phenyltetrahydro-1,3-oxazin-2-one:NAD+ oxidoreductase, EC 1.1.1.1
   NAD + 4-Hydroxy-5-phenyltetrahydro-1,3-oxazin-2-one <-> H+ + NADH + 5-Phenyl-1,3-oxazinane-2,4-dione  (cytosol)
   Genes: MAHDIM_12250

16. trans-3-Chloro-2-propene-1-ol:NAD+ oxidoreductase, EC 1.1.1.1
   NAD + trans-3-Chloro-2-propene-1-ol <-> H+ + NADH + 3-Chloroallyl aldehyde  (cytosol)
   Genes: MAHDIM_12250

17. cis-3-Chloro-2-propene-1-ol:NAD+ oxidoreductase, EC 1.1.1.1
   NAD + cis-3-Chloro-2-propene-1-ol <-> H+ + NADH + cis-3-Chloroallyl aldehyde  (cytosol)
   Genes: MAHDIM_12250

Subsystem: ethanol degradation I